Pathway: Pentose phosphate pathway - Xanthomonas oryzae pv. oryzae KACC 10331
KEGG pathway xoo00030
Organism: Xanthomonas oryzae pv. oryzae KACC 10331 (Prokaryotes > Bacteria > other Gammaproteobacteria > Xanthomonas)
The steps and any description are KEGG's general ones. This genome's genes are matched to them by orthology.
Class: Metabolism > Carbohydrate metabolism

## Pentose phosphate pathway (Pentose phosphate cycle) (module M00004, complete in this genome)
Step 1: beta-D-Glucose 6-phosphate => D-Glucono-1,5-lactone 6-phosphate. beta-D-Glucose 6-phosphate + NADP+ <=> D-Glucono-1,5-lactone 6-phosphate + NADPH + H+ (R02736, EC 1.1.1.363, 1.1.1.49). Catalysed by glucose-6-phosphate 1-dehydrogenase: zwf (XOO2314), zwf (XOO0467). Alternatively: beta-D-Glucose 6-phosphate + NAD+ <=> D-Glucono-1,5-lactone 6-phosphate + NADH + H+ (R10907, EC 1.1.1.363). Catalysed by glucose-6-phosphate 1-dehydrogenase: zwf.
Step 2: D-Glucono-1,5-lactone 6-phosphate => 6-Phospho-D-gluconate. D-Glucono-1,5-lactone 6-phosphate + H2O <=> 6-Phospho-D-gluconate (R02035, EC 3.1.1.31). Catalysed by 6-phosphogluconolactonase: pgl (XOO2316).
Step 3: 6-Phospho-D-gluconate => D-Ribulose 5-phosphate. 6-Phospho-D-gluconate + NADP+ <=> D-Ribulose 5-phosphate + CO2 + NADPH + H+ (R01528, EC 1.1.1.44). Catalysed by 6-phosphogluconate dehydrogenase: gndA (XOO3939). Alternatively: 6-Phospho-D-gluconate + NAD+ <=> D-Ribulose 5-phosphate + CO2 + NADH + H+ (R10221, EC 1.1.1.343). Catalysed by 6-phosphogluconate dehydrogenase: gndA.
Step 4: D-Ribulose 5-phosphate <=> D-Xylulose 5-phosphate (R01529, EC 5.1.3.1). Catalysed by ribulose-phosphate 3-epimerase: rpe (XOO4052).
Step 5: From the product of step 3: D-Ribulose 5-phosphate <=> D-Ribose 5-phosphate. D-Ribose 5-phosphate <=> D-Ribulose 5-phosphate (R01056, EC 5.3.1.6). Catalysed by ribose 5-phosphate isomerase A: rpiA (XOO1127); ribose 5-phosphate isomerase B: RpiB (XOO0264).
Step 6: D-Ribose 5-phosphate + D-Xylulose 5-phosphate <=> Sedoheptulose 7-phosphate + D-Glyceraldehyde 3-phosphate. Sedoheptulose 7-phosphate + D-Glyceraldehyde 3-phosphate <=> D-Ribose 5-phosphate + D-Xylulose 5-phosphate (R01641, EC 2.2.1.1). Catalysed by transketolase: tktA (XOO1176).
Step 7: Sedoheptulose 7-phosphate + D-Glyceraldehyde 3-phosphate <=> D-Erythrose 4-phosphate + D-Fructose 6-phosphate (R08575, EC 2.2.1.2). Catalysed by transaldolase: talB (XOO3649).
Step 8: D-Erythrose 4-phosphate + D-Xylulose 5-phosphate <=> D-Fructose 6-phosphate + D-Glyceraldehyde 3-phosphate. D-Fructose 6-phosphate + D-Glyceraldehyde 3-phosphate <=> D-Erythrose 4-phosphate + D-Xylulose 5-phosphate (R01067, EC 2.2.1.1). Catalysed by transketolase: tktA.
Step 9: D-Fructose 6-phosphate <=> alpha-D-Glucose 6-phosphate. alpha-D-Glucose 6-phosphate <=> D-Fructose 6-phosphate (R13199, EC 5.3.1.9). Catalysed by glucose-6-phosphate isomerase: pgi (XOO2360).
Step 10: alpha-D-Glucose 6-phosphate <=> beta-D-Glucose 6-phosphate (R02739, EC 5.3.1.9). Catalysed by glucose-6-phosphate isomerase: pgi.

## Further reactions
  D-Fructose 6-phosphate => D-Fructose 1,6-bisphosphate. ATP + D-Fructose 6-phosphate <=> ADP + D-Fructose 1,6-bisphosphate (R00756, EC 2.7.1.11). Catalysed by ATP-dependent phosphofructokinase / diphosphate-dependent phosphofructokinase: pfkA (XOO0962).
  D-Fructose 1,6-bisphosphate <=> D-Glyceraldehyde 3-phosphate. D-Fructose 1,6-bisphosphate <=> Glycerone phosphate + D-Glyceraldehyde 3-phosphate (R01068, EC 4.1.2.13). Catalysed by fructose-bisphosphate aldolase, class I: XOO3412.
  6-Phospho-D-gluconate => 2-Dehydro-3-deoxy-6-phospho-D-gluconate. 6-Phospho-D-gluconate <=> 2-Dehydro-3-deoxy-6-phospho-D-gluconate + H2O (R02036, EC 4.2.1.12). Catalysed by phosphogluconate dehydratase: edd (XOO2317).
  D-Ribose 5-phosphate <=> 5-Phospho-alpha-D-ribose 1-diphosphate. ATP + D-Ribose 5-phosphate <=> AMP + 5-Phospho-alpha-D-ribose 1-diphosphate (R01049, EC 2.7.6.1). Catalysed by ribose-phosphate pyrophosphokinase: PrsA (XOO3603).
  2-Dehydro-3-deoxy-D-gluconate => 2-Dehydro-3-deoxy-6-phospho-D-gluconate. ATP + 2-Dehydro-3-deoxy-D-gluconate <=> ADP + 2-Dehydro-3-deoxy-6-phospho-D-gluconate (R01541, EC 2.7.1.45). Catalysed by 2-dehydro-3-deoxygluconokinase: kdgK (XOO0028).
  D-Fructose 6-phosphate <=> D-Fructose 1,6-bisphosphate. Diphosphate + D-Fructose 6-phosphate <=> Orthophosphate + D-Fructose 1,6-bisphosphate (R00764, EC 2.7.1.90). Catalysed by ATP-dependent phosphofructokinase / diphosphate-dependent phosphofructokinase: pfkA.
  D-Fructose 1,6-bisphosphate => D-Fructose 6-phosphate. D-Fructose 1,6-bisphosphate + H2O <=> D-Fructose 6-phosphate + Orthophosphate (R00762, EC 3.1.3.11). Catalysed by fructose-1,6-bisphosphatase I: cbbFC (XOO0015).
  alpha-D-Glucose 6-phosphate <=> beta-D-Fructose 6-phosphate (R02740, EC 5.3.1.9). Catalysed by glucose-6-phosphate isomerase: pgi.
  D-Gluconic acid => 6-Phospho-D-gluconate. ATP + D-Gluconic acid <=> ADP + 6-Phospho-D-gluconate (R01737, EC 2.7.1.12). Catalysed by gluconokinase: idnK (XOO0332).
  D-Gluconic acid <=> 2-Keto-D-gluconic acid. D-Gluconic acid + NADP+ <=> 2-Keto-D-gluconic acid + NADPH + H+ (R01739, EC 1.1.1.215). Catalysed by glyoxylate/hydroxypyruvate/2-ketogluconate reductase: LdhA (XOO3260).
  D-Glucono-1,5-lactone => D-Gluconic acid. D-Glucono-1,5-lactone + H2O <=> D-Gluconic acid (R01519, EC 3.1.1.17). Catalysed by gluconolactonase: gnl (XOO4276).
  D-Ribose <=> D-Ribose 5-phosphate. ATP + D-Ribose <=> ADP + D-Ribose 5-phosphate (R01051, EC 2.7.1.15). Catalysed by ribokinase: rbsK (XOO3785).
  alpha-D-Ribose 1-phosphate <=> D-Ribose 5-phosphate (R01057, EC 5.4.2.2). Catalysed by phosphomannomutase / phosphoglucomutase: xanA (XOO0797), algC (XOO0498).
  Deoxyribose <=> 2-Deoxy-D-ribose 5-phosphate. 2-Deoxy-D-ribose 5-phosphate + ADP <=> Deoxyribose + ATP (R02750, EC 2.7.1.15). Catalysed by ribokinase: rbsK.

## Modules complete in this genome
  Pentose phosphate pathway (Pentose phosphate cycle) (M00004)
  PRPP biosynthesis, ribose-5P => PRPP (M00005)
  Pentose phosphate pathway, oxidative phase, glucose-6P => ribulose-5P (M00006)
  Pentose phosphate pathway, non-oxidative phase, fructose-6P => ribose-5P (M00007)
